Cardiolipin Biosynthesis CL(i-14:0/16:0/17:0/21:0) (SMP0315606)

Organism: Mus musculus
Category: Metabolite Pathway / Metabolic

Summary:
Cardiolipin (CL) is an important component of the inner mitochondrial membrane where it constitutes about 20% of the total lipid composition. It is essential for the optimal function of numerous enzymes that are involved in mitochondrial energy metabolism (Wikipedia). Cardiolipin biosynthesis occurs mainly in the mitochondria, but there also exists an alternative synthesis route for CDP-diacylglycerol that takes place in the endoplasmic reticulum. This second route may supplement this pathway. All membrane-localized enzymes are coloured dark green in the image. First, dihydroxyacetone phosphate (or glycerone phosphate) from glycolysis is used by the cytosolic enzyme glycerol-3-phosphate dehydrogenase [NAD(+)] to synthesize sn-glycerol 3-phosphate. Second, the mitochondrial outer membrane enzyme glycerol-3-phosphate acyltransferase esterifies an acyl-group to the sn-1 position of sn-glycerol 3-phosphate to form 1-acyl-sn-glycerol 3-phosphate (lysophosphatidic acid or LPA). Third, the enzyme 1-acyl-sn-glycerol-3-phosphate acyltransferase converts LPA into phosphatidic acid (PA or 1,2-diacyl-sn-glycerol 3-phosphate) by esterifying an acyl-group to the sn-2 position of the glycerol backbone. PA is then transferred to the inner mitochondrial membrane to continue cardiolipin synthesis. Fourth, magnesium-dependent phosphatidate cytidylyltransferase catalyzes the conversion of PA into CDP-diacylglycerol. Fifth, CDP-diacylglycerol--glycerol-3-phosphate 3-phosphatidyltransferase synthesizes phosphatidylglycerophosphate (PGP). Sixth, phosphatidylglycerophosphatase and protein-tyrosine phosphatase dephosphorylates PGP to form phosphatidylglycerol (PG). Last, cardiolipin synthase catalyzes the synthesis of cardiolipin by transferring a phosphatidyl group from a second CDP-diacylglycerol to PG. It requires a divalent metal cation cofactor.

References:
PMID 3027100, PMID 3755721, PMID 3015943, PMID 1721057, PMID 16682971, PMID 16141072